Neisseria gonorrhoeae FA 1090 (ModelSEED/ProjectNotebooks): Streptomycin biosynthesis
Organism: Neisseria gonorrhoeae FA 1090
6 reactions and 7 genes.
The model file names no subsystems; reactions are grouped by the subsystem or pathway that their identifiers have in BiGG, VMH, KEGG or MetaCyc, so a group may be only a fragment of its pathway.

- TTP + Glucose-1-phosphate <-> PPi + dTDPglucose in the cytosol. dTTP:alpha-D-glucose-1-phosphate thymidylyltransferase (EC 2.7.7.24), encoded by peg_1672.
- dTDPglucose -> H2O + dTDP-4-oxo-6-deoxy-D-glucose in the cytosol. dTDPglucose 4,6-hydro-lyase (EC 4.2.1.46), encoded by peg_1671.
- dTDP-4-oxo-6-deoxy-D-glucose <-> dTDP-4-oxo-L-rhamnose in the cytosol. dTDP-4-dehydro-6-deoxy-D-glucose 3,5-epimerase (EC 5.1.3.13), encoded by INITIAL.
- NADP + dTDP-rhamnose <-> NADPH + H+ + dTDP-4-oxo-L-rhamnose in the cytosol. dTDP-6-deoxy-L-mannose:NADP+ 4-oxidoreductase (EC 1.1.1.133), encoded by peg_588.
- ATP + D-Glucose <-> D-glucose-6-phosphate + ADP in the cytosol. ATP:D-glucose 6-phosphotransferase (EC 2.7.1.1, 2.7.1.2), encoded by peg_746.
- Inositol 3-phosphate + H2O -> Phosphate + H+ + L-Inositol in the cytosol. 1D-myo-Inositol 3-phosphate phosphahydrolase (EC 3.1.3.25), encoded by peg_1501 or peg_615.